One subsystem of AGORA2 Mycobacterium tuberculosis H37Rv, a genome-scale metabolic model of Mycobacterium tuberculosis H37Rv, version 2.01: 4 reactions and 2 genes.
Reactions are grouped by the subsystem they have in other AGORA2 strains.

1. Myo-inositol-1-phosphate isomerase, EC 5.5.1.4
   1D-myo-inositol 1-phosphate(2-) <=> D-Glucose 6-phosphate  (cytoplasm)
   Genes: Mycobacterium_tuberculosis_H37Rv.RAST.CDS.50

2. Myo-Inositol 1-Phosphatase, EC 3.1.3.25
   H2O + 1D-myo-inositol 1-phosphate(2-) => myo-inositol + phosphate  (cytoplasm)
   Genes: Mycobacterium_tuberculosis_H37Rv.RAST.CDS.2965

3. Myo-Inositol 3-Phosphatase, EC 3.1.3.25
   H2O + 1D-myo-inositol 3-phosphate(2-) => myo-inositol + phosphate  (cytoplasm)
   Genes: Mycobacterium_tuberculosis_H37Rv.RAST.CDS.2965

4. Myo-Inositol 4-Phosphatase, EC 3.1.3.25
   H2O + 1D-myo-inositol 4-phosphate(2-) => myo-inositol + phosphate  (cytoplasm)
   Genes: Mycobacterium_tuberculosis_H37Rv.RAST.CDS.2965

Genes: Mycobacterium_tuberculosis_H37Rv.RAST.CDS.50, Mycobacterium_tuberculosis_H37Rv.RAST.CDS.2965

Subsystem: Inositol phosphate metabolism